KBase model GCF_000477415.1: genome-scale metabolic model of Mycoplasma parvum str. Indiana

The model has 560 reactions, 579 metabolites and 126 genes. Metabolites by compartment: cytosol 546, extracellular space 33.
The model file names no subsystems; reactions are grouped by the subsystem or pathway that their identifiers have in BiGG, VMH, KEGG or MetaCyc, so a group may be only a fragment of its pathway.

Subsystems (reactions, genes):
- Reactions with no subsystem: 139, 77
- Exchange and demand reactions: 34, 0
- Purine metabolism: 26, 11
- Pyrimidine metabolism: 19, 10
- Porphyrin and chlorophyll metabolism: 17, 1
- Lipopolysaccharide biosynthesis: 16, 0
- Transport, Inner Membrane: 15, 7
- Pantothenate and CoA biosynthesis: 12, 0
- Ubiquinone and other terpenoid-quinone biosynthesis: 12, 0
- Transport: 11, 4
- Glycolysis / Gluconeogenesis: 11, 8
- Terpenoid backbone biosynthesis: 10, 0
- Lipopolysaccharide Biosynthesis / Recycling: 10, 0
- Nicotinate and nicotinamide metabolism: 9, 4
- Riboflavin metabolism: 9, 0
- Glycerophospholipid metabolism: 8, 1
- Arginine and proline metabolism: 8, 0
- Alanine, aspartate and glutamate metabolism: 7, 0
- Valine, leucine and isoleucine degradation: 7, 0
- Glycine, serine and threonine metabolism: 6, 0
- Lysine biosynthesis: 5, 0
- Pentose phosphate pathway: 5, 1
- Fatty acid biosynthesis: 5, 0
- Streptomycin biosynthesis: 5, 0
- Pyruvate metabolism: 4, 1
- Ascorbate and aldarate metabolism: 4, 0
- Valine, leucine and isoleucine biosynthesis: 4, 0
- Histidine metabolism: 4, 0
- Thiamine metabolism: 4, 0
- Cofactor and Prosthetic Group Biosynthesis: 4, 0
- Nitrogen metabolism: 4, 0
- Phenylalanine, tyrosine and tryptophan biosynthesis: 4, 0
- Glyoxylate and dicarboxylate metabolism: 4, 0
- Folate biosynthesis: 4, 0
- Cysteine and methionine metabolism: 3, 1
- Peptidoglycan biosynthesis: 3, 0
- One carbon pool by folate: 3, 0
- Tryptophan metabolism: 3, 0
- Propanoate metabolism: 3, 0
- Amino sugar and nucleotide sugar metabolism: 3, 0
- D-Arginine and D-ornithine metabolism: 3, 0
- D-Glutamine and D-glutamate metabolism: 3, 0
- Alternate Carbon Metabolism: 3, 0
- Fatty Acid Degradation: 3, 0
- Methane metabolism: 2, 2
- Vitamin B6 metabolism: 2, 1
- Oxidative Phosphorylation: 2, 1
- Inorganic Ion Transport and Metabolism: 2, 2
- Carbon fixation in photosynthetic organisms: 2, 1
- Glutathione metabolism: 2, 2
- Fatty Acid Metabolism: 2, 0
- Phenylalanine metabolism: 2, 0
- Sulfur metabolism: 2, 0
- Citrate cycle (TCA cycle): 2, 0
- superpathway of chorismate metabolism: 2, 0
- Lipid A-core biosynthesis (E. coli K-12): 2, 0
- Synthesis and degradation of ketone bodies: 2, 0
- Phenylpropanoid biosynthesis: 2, 0
- Nucleotide Salvage Pathway: 2, 0
- Benzoate degradation: 2, 0
- Taurine and hypotaurine metabolism: 2, 0
- Caffeine metabolism: 2, 0
- Aminobenzoate degradation: 2, 0
- Valine, leucine, and isoleucine metabolism: 2, 0
- D-Alanine metabolism: 2, 0
- (aminomethyl)phosphonate degradation: 1, 1
- Transport, Vacuolar: 1, 0
- Galactose metabolism: 1, 1
- Lysine degradation: 1, 0
- Fructose and mannose metabolism: 1, 1
- ATP biosynthesis: 1, 3
- Glycerolipid metabolism: 1, 1
- Channel-type facilitator: 1, 2
- Nucleotide Metabolism: 1, 1
- sedoheptulose bisphosphate bypass: 1, 1
- superpathway of (Kdo)2-lipid A biosynthesis: 1, 0
- Biotin metabolism: 1, 0
- superpathway of branched chain amino acid biosynthesis: 1, 0
- Fatty acid elongation: 1, 0
- Fatty acid activation: 1, 0
- trehalose biosynthesis I: 1, 0
- superpathway of purine nucleotides de novo biosynthesis II: 1, 0
- Central Metabolism: 1, 0
- Nucleotides and nucleic acids: 1, 0
- L-proline biosynthesis II (from arginine): 1, 0
- Starch and sucrose metabolism: 1, 0
- Teichoic acid biosynthesis: 1, 0
- L-malate degradation I: 1, 0
- superpathway of phospholipid biosynthesis I (bacteria): 1, 0
- Cell Envelope Biosynthesis: 1, 0
- Threonine and Lysine Metabolism: 1, 0
- Transport, Outer Membrane: 1, 0
- Tyrosine metabolism: 1, 0
- long-chain fatty acid activation: 1, 0
- UTP and CTP dephosphorylation II: 1, 0
- Transport, extracellular: 1, 0
- hydrogen oxidation II (aerobic, NAD): 1, 0
- Pentose and glucuronate interconversions: 1, 0
- Fatty acid synthesis: 1, 0
- Chloroalkane and chloroalkene degradation: 1, 0
- Lipids: 1, 0
- Xylene degradation: 1, 0
- Cofactor Metabolism: 1, 0
- L-lysine biosynthesis I: 1, 0
- Citric Acid Cycle: 1, 0
- beta-Alanine metabolism: 1, 0
- superpathway of purines degradation in plants: 1, 0

Biomass reaction GramNegativeBiomass auto biomass: 35.5403 H2O + 40.1102 ATP + 0.00309647 NAD + 0.00309647 NADP + 0.00309647 CoA + 0.00309647 FAD + 0.00309647 Pyridoxal phosphate + 0.00309647 S-Adenosyl-L-methionine + 0.219088 L-Glutamate + 0.00309647 Heme + 0.00309647 Mn2+ + 0.50987 Glycine + 0.00309647 Zn2+ + 0.427934 L-Alanine + 0.135407 GTP + 0.285438 L-Lysine + 0.200831 L-Aspartate + 0.00309647 GSH + 0.00309647 Sulfate + 0.246697 L-Arginine + 0.0841036 CTP + 0.219088 L-Glutamine + 0.179456 L-Serine + 0.00309647 TPP + 0.00309647 Cu2+ + 0.127801 L-Methionine + 0.0908319 UTP + 0.00309647 Ca2+ + 0.0472019 L-Tryptophan + 0.154519 L-Phenylalanine + 0.120677 L-Tyrosine + 0.0761465 L-Cysteine + 0.00309647 Tetrahydrofolate + 0.00309647 Cl- + 0.375389 L-Leucine + 0.0233957 dATP + 0.00309647 Putrescine + 0.0792636 L-Histidine + 0.184355 L-Proline + 0.200831 L-Asparagine + 0.00309647 Co2+ + 0.352233 L-Valine + 0.211073 L-Threonine + 0.00309647 Calomide + 0.00309647 10-Formyltetrahydrofolate + 0.00309647 K+ + 0.00309647 Riboflavin + 0.00865322 dGTP + 0.00309647 Mg + 0.00309647 Spermidine + 0.241799 L-Isoleucine + 0.00309647 5-Methyltetrahydrofolate + 0.00865322 dCTP + 0.0233957 TTP + 0.00309647 Siroheme + 0.0250106 Bactoprenyl diphosphate + 0.00309647 Fe2+ + 0.00309647 fe3 + 0.00309647 ACP + 0.00309647 2-Demethylmenaquinone 8 + 0.0250106 core oligosaccharide lipid A + 0.00309647 Menaquinone 8 + 0.010648 phosphatidylethanolamine dioctadecanoyl + 0.010648 Phosphatidylglycerol dioctadecanoyl + 0.00309647 Ubiquinone-8 + 0.0250106 Peptidoglycan polymer (n subunits) + 0.010648 Diisoheptadecanoylphosphatidylethanolamine + 0.010648 Dianteisoheptadecanoylphosphatidylethanolamine + 0.010648 Diisoheptadecanoylphosphatidylglycerol + 0.010648 Dianteisoheptadecanoylphosphatidylglycerol + 0.010648 Stearoylcardiolipin (B. subtilis) + 0.010648 Isoheptadecanoylcardiolipin (B. subtilis) + 0.010648 Anteisoheptadecanoylcardiolipin (B. subtilis) + Protein biosynthesis + DNA replication + RNA transcription => 40 ADP + 39.9969 Phosphate + 0.484616 PPi + 40 H+ + 0.00309647 Dimethylbenzimidazole + 0.00309647 Cobinamide + Biomass + 0.00309647 apo-ACP + 0.0250106 Peptidoglycan polymer (n-1 subunits)